One subsystem of Male whole body metabolic reconstruction, Harvey. (Digital-Metabolic-Twin-Centre/gpuGEM), a genome-scale metabolic model of Homo sapiens: 47122 reactions and 439 genes (part 95 of 230).
The model file names no subsystems; reactions are grouped by the subsystem or pathway that their identifiers have in BiGG, VMH, KEGG or MetaCyc, so a group may be only a fragment of its pathway.

reaction | equation | compartment | EC | gene rule | PMID
Adipocytes_ATPS4m | Adipocytes_adp [mitochondrion] + Adipocytes_pi [mitochondrion] + 4 Adipocytes_h [compartment i] → Adipocytes_h2o [mitochondrion] + 3 Adipocytes_h [mitochondrion] + Adipocytes_atp [mitochondrion] | several | - | ((ATP5F1D and ATP5F1A and ATP5F1B and ATP5F1C and ATP5F1E) or (ATP5F1A and ATP5F1D and ATP5F1E and ATP5F1B and ATP5F1C) or (ATP5F1D and ATP5F1C and ATP5F1A and ATP5F1E and ATP5F1B) or (ATP5F1A and ATP5F1D and ATP5F1B and ATP5F1C and ATP5F1E) or (ATP5F1D and ATP5F1A and ATP5F1E and ATP5F1B and ATP5F1C) or (ATP5F1D and ATP5F1A and ATP5F1B and ATP5F1C and ATP5F1E) or (ATP5F1D and ATP5F1A and ATP5F1E and ATP5F1B and ATP5F1C) or (ATP5F1D and ATP5F1A and ATP5F1C and ATP5F1B and ATP5F1E) or (ATP5F1A and ATP5F1C and ATP5F1D and ATP5F1B and ATP5F1E) or (ATP5F1D and ATP5F1A and ATP5F1B and ATP5F1C and ATP5F1E) or (ATP5F1D and ATP5F1E and ATP5F1B and ATP5F1C and ATP5F1A) or (ATP5F1D and ATP5F1B and ATP5F1C and ATP5F1A and ATP5F1E) or (ATP5F1D and ATP5F1C and ATP5F1B and ATP5F1A and ATP5F1E) or (ATP5F1C and ATP5F1D and ATP5F1E and ATP5F1B and ATP5F1A) or (ATP5F1D and ATP5F1A and ATP5F1C and ATP5F1E and ATP5F1B) or (ATP5F1D and ATP5F1A and ATP5F1E and ATP5F1B and ATP5F1C) or (ATP5F1D and ATP5F1C and ATP5F1A and ATP5F1B and ATP5F1E) or (ATP5F1D and ATP5F1B and ATP5F1C and ATP5F1A and ATP5F1E) or (ATP5F1C and ATP5F1D and ATP5F1B and ATP5F1A and ATP5F1E) or (ATP5F1D and ATP5F1E and ATP5F1B and ATP5F1C and ATP5F1A) or (ATP5F1C and ATP5F1D and ATP5F1A and ATP5F1B and ATP5F1E) or (ATP5F1D and ATP5F1C and ATP5F1E and ATP5F1B and ATP5F1A) or (ATP5F1A and ATP5F1C and ATP5F1D and ATP5F1E and ATP5F1B) or (ATP5F1C and ATP5F1D and ATP5F1A and ATP5F1E and ATP5F1B)) and ((ATP5MG and NSF and ATP5PD and ATP5MF and ATP5PF and ATP5MC1 and ATP5ME and ATP5PB) or (ATP5MC3 and NSF and ATP5PB and ATP5PD and ATP5ME and ATP5MG and ATP5MF and ATP5PF) or (NSF and ATP5PB and ATP5PD and ATP5ME and ATP5MG and ATP5MC2 and ATP5MF and ATP5PF) or (ATP5MG and NSF and ATP5PD and ATP5PF and ATP5MF and ATP5MC3 and ATP5ME and ATP5PB) or (NSF and ATP5PB and ATP5PD and ATP5MC1 and ATP5ME and ATP5MG and ATP5MF and ATP5PF) or (ATP5MC3 and NSF and ATP5MF and ATP5PB and ATP5PD and ATP5ME and ATP5MG and ATP5PF) or (ATP5MG and NSF and ATP5PD and ATP5MF and ATP5PF and ATP5PB and ATP5MC3 and ATP5ME) or (ATP5MC3 and ATP5MG and NSF and ATP5PD and ATP5PB and ATP5MF and ATP5PF and ATP5ME) or (ATP5MG and NSF and ATP5PD and ATP5PB and ATP5PF and ATP5MF and ATP5MC3 and ATP5ME) or (NSF and ATP5MF and ATP5PD and ATP5PF and ATP5MC1 and ATP5ME and ATP5PB and ATP5MG) or (ATP5MG and ATP5MC2 and NSF and ATP5PD and ATP5PF and ATP5MF and ATP5ME and ATP5PB) or (ATP5MG and NSF and ATP5PD and ATP5MF and ATP5PB and ATP5PF and ATP5MC3 and ATP5ME) or (ATP5MG and NSF and ATP5MC1 and ATP5MF and ATP5PB and ATP5PD and ATP5PF and ATP5ME) or (ATP5MG and NSF and ATP5PD and ATP5MF and ATP5MC3 and ATP5PF and ATP5ME and ATP5PB) or (NSF and ATP5PD and ATP5ME and ATP5PB and ATP5MG and ATP5MF and ATP5PF and ATP5MC3) or (NSF and ATP5MF and ATP5PB and ATP5PD and ATP5MC1 and ATP5ME and ATP5MG and ATP5PF) or (ATP5MG and NSF and ATP5MC1 and ATP5PD and ATP5MF and ATP5PF and ATP5ME and ATP5PB) or (NSF and ATP5PD and ATP5ME and ATP5PB and ATP5MG and ATP5PF and ATP5MC3 and ATP5MF) or (NSF and ATP5MF and ATP5PD and ATP5ME and ATP5PB and ATP5MG and ATP5MC3 and ATP5PF) or (ATP5MG and ATP5MC2 and NSF and ATP5PD and ATP5MF and ATP5PB and ATP5PF and ATP5ME) or (NSF and ATP5PD and ATP5PF and ATP5ME and ATP5PB and ATP5MG and ATP5MC3 and ATP5MF) or (NSF and ATP5PF and ATP5PB and ATP5PD and ATP5ME and ATP5MG and ATP5MC2 and ATP5MF) or (ATP5MG and ATP5MC2 and NSF and ATP5PD and ATP5MF and ATP5PF and ATP5ME and ATP5PB) or (ATP5MC3 and NSF and ATP5PB and ATP5PD and ATP5ME and ATP5MG and ATP5MF and ATP5PF) or (ATP5MG and NSF and ATP5PD and ATP5PB and ATP5PF and ATP5MF and ATP5MC3 and ATP5ME) or (NSF and ATP5MF and ATP5PB and ATP5PD and ATP5ME and ATP5MG and ATP5MC2 and ATP5PF) or (NSF and ATP5PD and ATP5MC1 and ATP5ME and ATP5PB and ATP5MG and ATP5MF and ATP5PF) or (ATP5MC3 and ATP5MG and NSF and ATP5PD and ATP5MF and ATP5PB and ATP5PF and ATP5ME) or (ATP5MG and NSF and ATP5MC1 and ATP5MF and ATP5PD and ATP5PF and ATP5ME and ATP5PB) or (NSF and ATP5PB and ATP5PF and ATP5PD and ATP5MC1 and ATP5ME and ATP5MG and ATP5MF) or (NSF and ATP5MF and ATP5PB and ATP5PD and ATP5ME and ATP5MC3 and ATP5MG and ATP5PF) or (ATP5MG and ATP5MC2 and NSF and ATP5PD and ATP5MF and ATP5PB and ATP5PF and ATP5ME) or (ATP5MG and NSF and ATP5MC1 and ATP5PB and ATP5PD and ATP5MF and ATP5PF and ATP5ME) or (ATP5MG and NSF and ATP5PD and ATP5MC2 and ATP5PB and ATP5PF and ATP5MF and ATP5ME) or (ATP5MG and NSF and ATP5MC1 and ATP5PD and ATP5MF and ATP5PF and ATP5ME and ATP5PB) or (NSF and ATP5PD and ATP5ME and ATP5MC3 and ATP5PB and ATP5MG and ATP5MF and ATP5PF) or (ATP5MC2 and NSF and ATP5MF and ATP5PB and ATP5PD and ATP5ME and ATP5MG and ATP5PF) or (NSF and ATP5MF and ATP5PB and ATP5PD and ATP5ME and ATP5MG and ATP5MC3 and ATP5PF) or (ATP5MC3 and ATP5MG and NSF and ATP5PD and ATP5MF and ATP5PF and ATP5PB and ATP5ME) or (NSF and ATP5PB and ATP5PD and ATP5PF and ATP5ME and ATP5MG and ATP5MC3 and ATP5MF) or (ATP5MG and NSF and ATP5PD and ATP5PF and ATP5PB and ATP5MF and ATP5MC3 and ATP5ME) or (NSF and ATP5PB and ATP5PF and ATP5PD and ATP5ME and ATP5MC3 and ATP5MG and ATP5MF) or (NSF and ATP5PB and ATP5PD and ATP5ME and ATP5MC3 and ATP5MG and ATP5MF and ATP5PF) or (NSF and ATP5PF and ATP5PD and ATP5MC1 and ATP5ME and ATP5PB and ATP5MG and ATP5MF) or (ATP5MG and NSF and ATP5MC1 and ATP5PD and ATP5PB and ATP5PF and ATP5MF and ATP5ME) or (ATP5MG and NSF and ATP5PD and ATP5PB and ATP5PF and ATP5MF and ATP5MC1 and ATP5ME) or (ATP5MC3 and NSF and ATP5PB and ATP5PD and ATP5ME and ATP5MG and ATP5MF and ATP5PF) or (ATP5MG and NSF and ATP5PD and ATP5MF and ATP5PF and ATP5MC1 and ATP5ME and ATP5PB) or (ATP5MG and NSF and ATP5MC1 and ATP5PD and ATP5MF and ATP5PF and ATP5PB and ATP5ME) or (ATP5MG and NSF and ATP5PD and ATP5MF and ATP5PF and ATP5ME and ATP5MC3 and ATP5PB) or (ATP5MG and ATP5MC2 and NSF and ATP5PD and ATP5PB and ATP5PF and ATP5MF and ATP5ME) or (ATP5MG and ATP5MC2 and NSF and ATP5PD and ATP5PF and ATP5MF and ATP5PB and ATP5ME) or (ATP5MG and NSF and ATP5MC1 and ATP5PF and ATP5PB and ATP5PD and ATP5MF and ATP5ME) or (ATP5MG and NSF and ATP5MC1 and ATP5PD and ATP5PB and ATP5PF and ATP5MF and ATP5ME) or (ATP5MG and NSF and ATP5PD and ATP5MF and ATP5MC2 and ATP5PB and ATP5PF and ATP5ME) or (NSF and ATP5PB and ATP5PD and ATP5ME and ATP5MG and ATP5MF and ATP5PF and ATP5MC3) or (ATP5MG and NSF and ATP5MC1 and ATP5MF and ATP5PB and ATP5PD and ATP5PF and ATP5ME) or (ATP5MG and NSF and ATP5PD and ATP5PB and ATP5PF and ATP5MF and ATP5ME and ATP5MC3) or (ATP5MG and NSF and ATP5PD and ATP5MF and ATP5PF and ATP5PB and ATP5MC1 and ATP5ME) or (NSF and ATP5PB and ATP5PD and ATP5PF and ATP5ME and ATP5MG and ATP5MC2 and ATP5MF) or (ATP5MC3 and NSF and ATP5PB and ATP5PD and ATP5ME and ATP5MG and ATP5PF and ATP5MF) or (NSF and ATP5PD and ATP5ME and ATP5PB and ATP5MG and ATP5MC2 and ATP5MF and ATP5PF) or (ATP5MG and ATP5MC2 and NSF and ATP5PD and ATP5MF and ATP5PB and ATP5PF and ATP5ME) or (ATP5MC2 and NSF and ATP5MF and ATP5PD and ATP5ME and ATP5PB and ATP5MG and ATP5PF) or (ATP5MG and NSF and ATP5PD and ATP5MF and ATP5MC2 and ATP5PB and ATP5PF and ATP5ME) or (ATP5MG and NSF and ATP5PD and ATP5PB and ATP5MF and ATP5PF and ATP5MC1 and ATP5ME) or (ATP5MC3 and ATP5MG and NSF and ATP5PD and ATP5PB and ATP5MF and ATP5PF and ATP5ME) or (NSF and ATP5PF and ATP5PB and ATP5PD and ATP5ME and ATP5MG and ATP5MF and ATP5MC3) or (ATP5MC3 and NSF and ATP5PD and ATP5ME and ATP5PB and ATP5MG and ATP5MF and ATP5PF) or (ATP5MC2 and NSF and ATP5PB and ATP5PD and ATP5ME and ATP5MG and ATP5PF and ATP5MF) or (ATP5MG and NSF and ATP5PD and ATP5MF and ATP5PB and ATP5PF and ATP5MC1 and ATP5ME) or (NSF and ATP5PD and ATP5MC1 and ATP5ME and ATP5PB and ATP5MG and ATP5PF and ATP5MF) or (ATP5MC3 and NSF and ATP5MF and ATP5PB and ATP5PD and ATP5ME and ATP5MG and ATP5PF) or (ATP5MC2 and NSF and ATP5PB and ATP5PD and ATP5ME and ATP5MG and ATP5MF and ATP5PF) or (NSF and ATP5PB and ATP5PD and ATP5ME and ATP5MG and ATP5MF and ATP5PF and ATP5MC3) or (ATP5MG and NSF and ATP5PD and ATP5MF and ATP5PB and ATP5PF and ATP5ME and ATP5MC3) or (ATP5MC3 and NSF and ATP5PF and ATP5PD and ATP5ME and ATP5PB and ATP5MG and ATP5MF) or (ATP5MG and NSF and ATP5PD and ATP5PB and ATP5MF and ATP5PF and ATP5MC1 and ATP5ME) or (ATP5MG and NSF and ATP5PD and ATP5PF and ATP5MF and ATP5MC2 and ATP5PB and ATP5ME) or (ATP5MG and NSF and ATP5MC1 and ATP5PD and ATP5MF and ATP5PF and ATP5ME and ATP5PB) or (NSF and ATP5PB and ATP5PD and ATP5ME and ATP5MG and ATP5MC2 and ATP5MF and ATP5PF) or (NSF and ATP5MF and ATP5PF and ATP5PB and ATP5PD and ATP5MC1 and ATP5ME and ATP5MG) or (NSF and ATP5PF and ATP5PD and ATP5ME and ATP5PB and ATP5MG and ATP5MF and ATP5MC3) or (ATP5MC3 and NSF and ATP5MF and ATP5PB and ATP5PD and ATP5ME and ATP5MG and ATP5PF) or (ATP5MG and ATP5MC2 and NSF and ATP5PD and ATP5PF and ATP5MF and ATP5ME and ATP5PB) or (NSF and ATP5MF and ATP5PD and ATP5ME and ATP5PB and ATP5MG and ATP5PF and ATP5MC3) or (ATP5MG and NSF and ATP5PD and ATP5MF and ATP5PB and ATP5PF and ATP5MC3 and ATP5ME) or (ATP5MG and NSF and ATP5PD and ATP5MF and ATP5PB and ATP5PF and ATP5MC1 and ATP5ME) or (ATP5MG and ATP5MC2 and NSF and ATP5PD and ATP5PB and ATP5MF and ATP5PF and ATP5ME) or (ATP5MC3 and ATP5MG and NSF and ATP5PD and ATP5MF and ATP5PB and ATP5PF and ATP5ME) or (ATP5MG and NSF and ATP5PD and ATP5PF and ATP5MF and ATP5ME and ATP5MC3 and ATP5PB) or (ATP5MC2 and NSF and ATP5PD and ATP5PF and ATP5ME and ATP5PB and ATP5MG and ATP5MF) or (ATP5MC2 and NSF and ATP5MF and ATP5PB and ATP5PF and ATP5PD and ATP5ME and ATP5MG) or (ATP5MC3 and NSF and ATP5PD and ATP5ME and ATP5PB and ATP5MG and ATP5PF and ATP5MF) or (NSF and ATP5PF and ATP5PB and ATP5PD and ATP5ME and ATP5MC3 and ATP5MG and ATP5MF) or (NSF and ATP5PF and ATP5PD and ATP5ME and ATP5MC3 and ATP5PB and ATP5MG and ATP5MF) or (ATP5MG and NSF and ATP5PD and ATP5MF and ATP5MC3 and ATP5PF and ATP5ME and ATP5PB) or (ATP5MG and NSF and ATP5MC1 and ATP5PF and ATP5PD and ATP5MF and ATP5ME and ATP5PB) or (ATP5MG and NSF and ATP5PD and ATP5PB and ATP5MF and ATP5MC1 and ATP5PF and ATP5ME) or (ATP5MG and NSF and ATP5PD and ATP5PF and ATP5MF and ATP5ME and ATP5MC3 and ATP5PB) or (ATP5MC3 and ATP5MG and NSF and ATP5PD and ATP5MF and ATP5PB and ATP5PF and ATP5ME) or (ATP5MG and NSF and ATP5MC1 and ATP5PB and ATP5PD and ATP5MF and ATP5PF and ATP5ME) or (ATP5MG and NSF and ATP5PD and ATP5MF and ATP5PB and ATP5MC1 and ATP5PF and ATP5ME) or (NSF and ATP5MF and ATP5PD and ATP5ME and ATP5PB and ATP5MG and ATP5PF and ATP5MC3) or (NSF and ATP5PB and ATP5PD and ATP5ME and ATP5MG and ATP5MC3 and ATP5MF and ATP5PF) or (ATP5MG and ATP5MC2 and NSF and ATP5PD and ATP5MF and ATP5PF and ATP5ME and ATP5PB) or (ATP5MG and NSF and ATP5PD and ATP5PB and ATP5PF and ATP5MF and ATP5ME and ATP5MC3) or (ATP5MC3 and NSF and ATP5MF and ATP5PF and ATP5PD and ATP5ME and ATP5PB and ATP5MG) or (NSF and ATP5PB and ATP5PF and ATP5PD and ATP5ME and ATP5MG and ATP5MC3 and ATP5MF) or (ATP5MG and NSF and ATP5PD and ATP5MF and ATP5PF and ATP5MC3 and ATP5ME and ATP5PB) or (ATP5MC3 and ATP5MG and NSF and ATP5PD and ATP5PB and ATP5MF and ATP5PF and ATP5ME) or (ATP5MG and NSF and ATP5MC1 and ATP5PD and ATP5PF and ATP5MF and ATP5ME and ATP5PB) or (NSF and ATP5MF and ATP5PB and ATP5PD and ATP5ME and ATP5MG and ATP5MC3 and ATP5PF) or (ATP5MG and NSF and ATP5PD and ATP5PB and ATP5MF and ATP5MC3 and ATP5PF and ATP5ME) or (ATP5MG and NSF and ATP5PD and ATP5MF and ATP5PF and ATP5MC3 and ATP5ME and ATP5PB) or (ATP5MG and NSF and ATP5MC1 and ATP5PF and ATP5MF and ATP5PD and ATP5ME and ATP5PB) or (ATP5MC2 and NSF and ATP5PB and ATP5PD and ATP5ME and ATP5MG and ATP5MF and ATP5PF) or (ATP5MG and ATP5MC2 and NSF and ATP5PD and ATP5MF and ATP5PB and ATP5PF and ATP5ME) or (NSF and ATP5PB and ATP5PD and ATP5ME and ATP5MG and ATP5MC2 and ATP5MF and ATP5PF) or (NSF and ATP5PB and ATP5PD and ATP5ME and ATP5MC3 and ATP5MG and ATP5PF and ATP5MF) or (ATP5MG and NSF and ATP5PD and ATP5MF and ATP5PF and ATP5MC1 and ATP5ME and ATP5PB) or (ATP5MG and NSF and ATP5PD and ATP5MF and ATP5PF and ATP5ME and ATP5MC3 and ATP5PB) or (ATP5MG and NSF and ATP5PD and ATP5MF and ATP5MC2 and ATP5PB and ATP5PF and ATP5ME) or (NSF and ATP5PB and ATP5PD and ATP5ME and ATP5MC3 and ATP5MG and ATP5MF and ATP5PF) or (ATP5MG and NSF and ATP5PD and ATP5PB and ATP5PF and ATP5MF and ATP5ME and ATP5MC3) or (ATP5MG and NSF and ATP5MC1 and ATP5PD and ATP5MF and ATP5PB and ATP5PF and ATP5ME) or (ATP5MG and NSF and ATP5PD and ATP5MF and ATP5PF and ATP5ME and ATP5MC3 and ATP5PB) or (ATP5MG and NSF and ATP5PD and ATP5MF and ATP5PB and ATP5MC2 and ATP5PF and ATP5ME) or (NSF and ATP5PD and ATP5MC1 and ATP5ME and ATP5PB and ATP5MG and ATP5MF and ATP5PF) or (ATP5MG and ATP5MC2 and NSF and ATP5PD and ATP5PB and ATP5MF and ATP5PF and ATP5ME) or (ATP5MC3 and NSF and ATP5PB and ATP5PD and ATP5PF and ATP5ME and ATP5MG and ATP5MF) or (NSF and ATP5MF and ATP5PB and ATP5PD and ATP5ME and ATP5MC3 and ATP5MG and ATP5PF) or (NSF and ATP5PD and ATP5MC1 and ATP5ME and ATP5PB and ATP5MG and ATP5MF and ATP5PF) or (NSF and ATP5MF and ATP5PB and ATP5PD and ATP5MC1 and ATP5ME and ATP5MG and ATP5PF) or (ATP5MG and NSF and ATP5MC1 and ATP5PD and ATP5MF and ATP5PB and ATP5PF and ATP5ME) or (ATP5MG and NSF and ATP5MC1 and ATP5PD and ATP5PB and ATP5PF and ATP5MF and ATP5ME) or (ATP5MC3 and NSF and ATP5MF and ATP5PF and ATP5PB and ATP5PD and ATP5ME and ATP5MG) or (ATP5MG and NSF and ATP5PD and ATP5MF and ATP5PF and ATP5ME and ATP5MC3 and ATP5PB) or (ATP5MG and NSF and ATP5MC1 and ATP5PD and ATP5PB and ATP5MF and ATP5PF and ATP5ME) or (ATP5MG and NSF and ATP5PD and ATP5PB and ATP5MF and ATP5PF and ATP5MC1 and ATP5ME) or (ATP5MC3 and ATP5MG and NSF and ATP5PD and ATP5MF and ATP5PB and ATP5PF and ATP5ME) or (ATP5MG and NSF and ATP5PD and ATP5PB and ATP5MF and ATP5PF and ATP5ME and ATP5MC3) or (NSF and ATP5PB and ATP5PF and ATP5PD and ATP5ME and ATP5MG and ATP5MC2 and ATP5MF) or (ATP5MC3 and NSF and ATP5PB and ATP5PD and ATP5PF and ATP5ME and ATP5MG and ATP5MF) or (ATP5MC2 and NSF and ATP5MF and ATP5PF and ATP5PB and ATP5PD and ATP5ME and ATP5MG) or (ATP5MG and ATP5MC2 and NSF and ATP5PD and ATP5PF and ATP5MF and ATP5ME and ATP5PB) or (NSF and ATP5MF and ATP5PB and ATP5PD and ATP5ME and ATP5MC3 and ATP5MG and ATP5PF) or (ATP5MG and NSF and ATP5PD and ATP5PB and ATP5MF and ATP5PF and ATP5MC1 and ATP5ME) or (ATP5MC2 and NSF and ATP5PB and ATP5PD and ATP5ME and ATP5MG and ATP5PF and ATP5MF) or (ATP5MG and NSF and ATP5PD and ATP5MF and ATP5PB and ATP5PF and ATP5MC1 and ATP5ME) or (ATP5MG and NSF and ATP5MC1 and ATP5PD and ATP5MF and ATP5PB and ATP5PF and ATP5ME) or (ATP5MG and NSF and ATP5PD and ATP5MF and ATP5MC2 and ATP5PF and ATP5ME and ATP5PB) or (ATP5MC3 and NSF and ATP5PB and ATP5PD and ATP5ME and ATP5MG and ATP5PF and ATP5MF) or (ATP5MG and NSF and ATP5PD and ATP5MF and ATP5MC2 and ATP5PF and ATP5ME and ATP5PB) or (NSF and ATP5PB and ATP5PD and ATP5MC1 and ATP5ME and ATP5MG and ATP5MF and ATP5PF) or (ATP5MG and NSF and ATP5PD and ATP5MF and ATP5PB and ATP5PF and ATP5ME and ATP5MC3) or (ATP5MG and NSF and ATP5PD and ATP5MF and ATP5MC2 and ATP5PB and ATP5PF and ATP5ME) or (NSF and ATP5PD and ATP5PF and ATP5ME and ATP5PB and ATP5MG and ATP5MC2 and ATP5MF) or (ATP5MG and ATP5MC2 and NSF and ATP5PD and ATP5PB and ATP5PF and ATP5MF and ATP5ME) or (ATP5MG and NSF and ATP5PD and ATP5PB and ATP5PF and ATP5MF and ATP5ME and ATP5MC3) or (ATP5MG and NSF and ATP5PD and ATP5MF and ATP5MC3 and ATP5PF and ATP5ME and ATP5PB) or (ATP5MG and ATP5MC2 and NSF and ATP5PD and ATP5PF and ATP5PB and ATP5MF and ATP5ME) or (NSF and ATP5PB and ATP5PD and ATP5ME and ATP5MG and ATP5PF and ATP5MC3 and ATP5MF) or (ATP5MG and NSF and ATP5PD and ATP5PF and ATP5MF and ATP5PB and ATP5ME and ATP5MC3) or (NSF and ATP5PD and ATP5ME and ATP5PB and ATP5MG and ATP5MC3 and ATP5MF and ATP5PF) or (NSF and ATP5PD and ATP5MC1 and ATP5ME and ATP5PB and ATP5MG and ATP5PF and ATP5MF) or (ATP5MG and NSF and ATP5PD and ATP5PB and ATP5PF and ATP5MF and ATP5ME and ATP5MC3) or (ATP5MG and NSF and ATP5PD and ATP5PB and ATP5MC2 and ATP5PF and ATP5MF and ATP5ME) or (ATP5MC3 and NSF and ATP5PD and ATP5ME and ATP5PB and ATP5MG and ATP5MF and ATP5PF) or (ATP5MG and NSF and ATP5MC1 and ATP5PB and ATP5PD and ATP5PF and ATP5MF and ATP5ME) or (ATP5MC2 and NSF and ATP5PF and ATP5PB and ATP5PD and ATP5ME and ATP5MG and ATP5MF) or (ATP5MG and NSF and ATP5PD and ATP5PF and ATP5MF and ATP5MC3 and ATP5ME and ATP5PB) or (NSF and ATP5PB and ATP5PD and ATP5MC1 and ATP5ME and ATP5MG and ATP5PF and ATP5MF) or (ATP5MC3 and NSF and ATP5MF and ATP5PB and ATP5PF and ATP5PD and ATP5ME and ATP5MG) or (ATP5MG and NSF and ATP5PD and ATP5PB and ATP5PF and ATP5MF and ATP5MC3 and ATP5ME) or (ATP5MG and NSF and ATP5MC1 and ATP5PD and ATP5MF and ATP5PF and ATP5ME and ATP5PB) or (NSF and ATP5MF and ATP5PB and ATP5PD and ATP5ME and ATP5MG and ATP5MC2 and ATP5PF) or (ATP5MG and NSF and ATP5PD and ATP5PB and ATP5MF and ATP5MC2 and ATP5PF and ATP5ME) or (ATP5MG and NSF and ATP5PD and ATP5MF and ATP5PB and ATP5PF and ATP5MC1 and ATP5ME) or (ATP5MG and ATP5MC2 and NSF and ATP5PD and ATP5MF and ATP5PF and ATP5ME and ATP5PB) or (ATP5MG and NSF and ATP5MC1 and ATP5MF and ATP5PD and ATP5PF and ATP5ME and ATP5PB) or (NSF and ATP5PF and ATP5PD and ATP5ME and ATP5PB and ATP5MG and ATP5MC2 and ATP5MF)or (ATP5MG and NSF and ATP5PD and ATP5MF and ATP5MC2 and ATP5PB and ATP5PF and ATP5ME) or (ATP5MC3 and ATP5MG and NSF and ATP5PD and ATP5PB and ATP5PF and ATP5MF and ATP5ME) or (ATP5MG and NSF and ATP5MC1 and ATP5PB and ATP5PF and ATP5PD and ATP5MF and ATP5ME) or (ATP5MG and NSF and ATP5PD and ATP5MF and ATP5MC1 and ATP5PF and ATP5ME and ATP5PB) or (ATP5MC3 and ATP5MG and NSF and ATP5PD and ATP5MF and ATP5PF and ATP5ME and ATP5PB) or (NSF and ATP5PB and ATP5PD and ATP5ME and ATP5MG and ATP5MC2 and ATP5MF and ATP5PF) or (ATP5MC3 and ATP5MG and NSF and ATP5PD and ATP5PF and ATP5MF and ATP5ME and ATP5PB) or (ATP5MG and NSF and ATP5PD and ATP5MF and ATP5MC3 and ATP5PF and ATP5ME and ATP5PB) or (ATP5MG and NSF and ATP5PD and ATP5PB and ATP5MF and ATP5MC3 and ATP5PF and ATP5ME) or (ATP5MG and NSF and ATP5PD and ATP5PF and ATP5MF and ATP5ME and ATP5MC3 and ATP5PB) or (ATP5MG and NSF and ATP5PD and ATP5MF and ATP5PB and ATP5PF and ATP5ME and ATP5MC3) or (NSF and ATP5PB and ATP5PD and ATP5ME and ATP5MG and ATP5MF and ATP5PF and ATP5MC3) or (NSF and ATP5MF and ATP5PB and ATP5PD and ATP5PF and ATP5ME and ATP5MG and ATP5MC2) or (ATP5MG and NSF and ATP5MC1 and ATP5PD and ATP5MF and ATP5PF and ATP5ME and ATP5PB) or (NSF and ATP5PB and ATP5PD and ATP5PF and ATP5MC1 and ATP5ME and ATP5MG and ATP5MF) or (ATP5MG and NSF and ATP5MC1 and ATP5PD and ATP5PB and ATP5MF and ATP5PF and ATP5ME) or (ATP5MG and NSF and ATP5PD and ATP5MF and ATP5PF and ATP5MC2 and ATP5ME and ATP5PB) or (ATP5MG and NSF and ATP5MC1 and ATP5PD and ATP5PB and ATP5MF and ATP5PF and ATP5ME) or (NSF and ATP5PB and ATP5PD and ATP5PF and ATP5ME and ATP5MC3 and ATP5MG and ATP5MF) or (NSF and ATP5PD and ATP5ME and ATP5MC3 and ATP5PB and ATP5MG and ATP5MF and ATP5PF) or (ATP5MG and NSF and ATP5MC1 and ATP5PD and ATP5MF and ATP5PF and ATP5ME and ATP5PB) or (NSF and ATP5PB and ATP5PF and ATP5PD and ATP5ME and ATP5MG and ATP5MF and ATP5MC3) or (ATP5MG and NSF and ATP5PD and ATP5MC2 and ATP5PB and ATP5MF and ATP5PF and ATP5ME) or (NSF and ATP5PD and ATP5ME and ATP5MC3 and ATP5PB and ATP5MG and ATP5PF and ATP5MF) or (ATP5MG and NSF and ATP5PD and ATP5MF and ATP5PB and ATP5MC3 and ATP5PF and ATP5ME) or (ATP5MC3 and ATP5MG and NSF and ATP5PD and ATP5MF and ATP5PB and ATP5PF and ATP5ME) or (ATP5MG and NSF and ATP5PD and ATP5PB and ATP5MF and ATP5MC3 and ATP5PF and ATP5ME) or (ATP5MC2 and NSF and ATP5MF and ATP5PD and ATP5PF and ATP5ME and ATP5PB and ATP5MG) or (ATP5MG and NSF and ATP5PD and ATP5MF and ATP5PB and ATP5MC3 and ATP5PF and ATP5ME) or (NSF and ATP5PB and ATP5PD and ATP5ME and ATP5MC3 and ATP5MG and ATP5MF and ATP5PF) or (ATP5MC3 and ATP5MG and NSF and ATP5PD and ATP5MF and ATP5PB and ATP5PF and ATP5ME) or (ATP5MG and NSF and ATP5PD and ATP5MF and ATP5PF and ATP5MC1 and ATP5ME and ATP5PB) or (ATP5MG and NSF and ATP5PD and ATP5MF and ATP5PB and ATP5PF and ATP5MC1 and ATP5ME)or (NSF and ATP5PB and ATP5PD and ATP5MC1 and ATP5ME and ATP5MG and ATP5PF and ATP5MF) or (ATP5MG and NSF and ATP5PD and ATP5MF and ATP5PB and ATP5PF and ATP5MC1 and ATP5ME) or (ATP5MG and ATP5MC2 and NSF and ATP5PD and ATP5MF and ATP5PF and ATP5ME and ATP5PB) or (ATP5MG and NSF and ATP5PD and ATP5MF and ATP5MC3 and ATP5PF and ATP5ME and ATP5PB) or (ATP5MG and NSF and ATP5PD and ATP5MF and ATP5PB and ATP5MC2 and ATP5PF and ATP5ME) or (ATP5MG and NSF and ATP5PD and ATP5MF and ATP5MC2 and ATP5PF and ATP5ME and ATP5PB) or (ATP5MG and NSF and ATP5PD and ATP5PB and ATP5PF and ATP5MF and ATP5MC3 and ATP5ME) or (ATP5MG and ATP5MC2 and NSF and ATP5PD and ATP5PB and ATP5PF and ATP5MF and ATP5ME) or (ATP5MC3 and ATP5MG and NSF and ATP5PD and ATP5MF and ATP5PB and ATP5PF and ATP5ME) or (ATP5MC3 and NSF and ATP5PF and ATP5PB and ATP5PD and ATP5ME and ATP5MG and ATP5MF) or (NSF and ATP5PD and ATP5ME and ATP5MC3 and ATP5PB and ATP5MG and ATP5MF and ATP5PF) or (ATP5MC2 and NSF and ATP5PB and ATP5PF and ATP5PD and ATP5ME and ATP5MG and ATP5MF)or (ATP5MG and NSF and ATP5MC1 and ATP5MF and ATP5PD and ATP5PF and ATP5ME and ATP5PB) or (ATP5MC3 and NSF and ATP5MF and ATP5PB and ATP5PD and ATP5ME and ATP5MG and ATP5PF) or (NSF and ATP5MF and ATP5PB and ATP5PD and ATP5ME and ATP5MG and ATP5MC2 and ATP5PF) or (ATP5MG and NSF and ATP5MC1 and ATP5MF and ATP5PB and ATP5PD and ATP5PF and ATP5ME) or (ATP5MG and NSF and ATP5MC1 and ATP5MF and ATP5PB and ATP5PD and ATP5PF and ATP5ME) or (ATP5MG and NSF and ATP5MC1 and ATP5PD and ATP5MF and ATP5PB and ATP5PF and ATP5ME) or (ATP5MC3 and NSF and ATP5MF and ATP5PD and ATP5ME and ATP5PB and ATP5MG and ATP5PF) or (ATP5MC2 and NSF and ATP5PB and ATP5PF and ATP5PD and ATP5ME and ATP5MG and ATP5MF) or (ATP5MC3 and NSF and ATP5PB and ATP5PD and ATP5ME and ATP5MG and ATP5MF and ATP5PF) or (NSF and ATP5PD and ATP5MC1 and ATP5ME and ATP5PB and ATP5MG and ATP5MF and ATP5PF) or (ATP5MG and NSF and ATP5MC1 and ATP5PB and ATP5PD and ATP5MF and ATP5PF and ATP5ME) or (NSF and ATP5PB and ATP5PD and ATP5ME and ATP5MG and ATP5MC2 and ATP5PF and ATP5MF) or (NSF and ATP5PD and ATP5ME and ATP5MC3 and ATP5PB and ATP5MG and ATP5PF and ATP5MF) or (ATP5MC2 and NSF and ATP5PB and ATP5PD and ATP5ME and ATP5MG and ATP5MF and ATP5PF) or (NSF and ATP5MF and ATP5PF and ATP5PB and ATP5PD and ATP5ME and ATP5MG and ATP5MC2) or (NSF and ATP5PB and ATP5PD and ATP5MC1 and ATP5ME and ATP5MG and ATP5MF and ATP5PF) or (NSF and ATP5PB and ATP5PD and ATP5ME and ATP5MG and ATP5MF and ATP5PF and ATP5MC3) or (NSF and ATP5PF and ATP5PD and ATP5MC1 and ATP5ME and ATP5PB and ATP5MG and ATP5MF) or (ATP5MG and NSF and ATP5MC1 and ATP5PD and ATP5PF and ATP5MF and ATP5ME and ATP5PB) or (ATP5MG and NSF and ATP5PD and ATP5MF and ATP5PB and ATP5MC3 and ATP5PF and ATP5ME) or (ATP5MG and NSF and ATP5MC1 and ATP5PD and ATP5PF and ATP5PB and ATP5MF and ATP5ME) or (ATP5MG and NSF and ATP5PD and ATP5MF and ATP5PB and ATP5MC2 and ATP5PF and ATP5ME) or (ATP5MC2 and NSF and ATP5PB and ATP5PD and ATP5PF and ATP5ME and ATP5MG and ATP5MF) or (ATP5MG and NSF and ATP5MC1 and ATP5MF and ATP5PD and ATP5PF and ATP5ME and ATP5PB) or (ATP5MC3 and ATP5MG and NSF and ATP5PD and ATP5PB and ATP5PF and ATP5MF and ATP5ME) or (ATP5MG and NSF and ATP5PD and ATP5PB and ATP5PF and ATP5MF and ATP5MC1 and ATP5ME) or (ATP5MC3 and ATP5MG and NSF and ATP5PD and ATP5PB and ATP5MF and ATP5PF and ATP5ME) or (ATP5MC2 and NSF and ATP5PD and ATP5ME and ATP5PB and ATP5MG and ATP5MF and ATP5PF) or (ATP5MG and NSF and ATP5PD and ATP5PF and ATP5MF and ATP5MC1 and ATP5ME and ATP5PB) or (NSF and ATP5PD and ATP5ME and ATP5PB and ATP5MG and ATP5MF and ATP5PF and ATP5MC3) or (ATP5MG and NSF and ATP5PD and ATP5MF and ATP5PF and ATP5ME and ATP5MC3 and ATP5PB) or (ATP5MG and ATP5MC2 and NSF and ATP5PD and ATP5MF and ATP5PB and ATP5PF and ATP5ME) or (ATP5MC3 and ATP5MG and NSF and ATP5PD and ATP5MF and ATP5PF and ATP5ME and ATP5PB) or (NSF and ATP5PB and ATP5PD and ATP5PF and ATP5MC1 and ATP5ME and ATP5MG and ATP5MF) or (ATP5MG and NSF and ATP5PD and ATP5PB and ATP5MF and ATP5PF and ATP5MC3 and ATP5ME) or (ATP5MG and NSF and ATP5MC1 and ATP5PD and ATP5PB and ATP5MF and ATP5PF and ATP5ME) or (ATP5MG and ATP5MC2 and NSF and ATP5PD and ATP5MF and ATP5PB and ATP5PF and ATP5ME) or (ATP5MG and NSF and ATP5PD and ATP5MF and ATP5PB and ATP5MC2 and ATP5PF and ATP5ME) or (NSF and ATP5MF and ATP5PB and ATP5PF and ATP5PD and ATP5MC1 and ATP5ME and ATP5MG) or (ATP5MG and NSF and ATP5MC1 and ATP5PB and ATP5PD and ATP5PF and ATP5MF and ATP5ME) or (ATP5MG and NSF and ATP5PD and ATP5PB and ATP5MF and ATP5PF and ATP5ME and ATP5MC3) or (ATP5MC3 and ATP5MG and NSF and ATP5PD and ATP5PB and ATP5MF and ATP5PF and ATP5ME) or (ATP5MG and NSF and ATP5PD and ATP5MC2 and ATP5PF and ATP5MF and ATP5ME and ATP5PB) or (ATP5MG and NSF and ATP5MC1 and ATP5MF and ATP5PB and ATP5PD and ATP5PF and ATP5ME) or (ATP5MG and NSF and ATP5MC1 and ATP5MF and ATP5PB and ATP5PD and ATP5PF and ATP5ME) or (ATP5MG and NSF and ATP5PD and ATP5MF and ATP5MC2 and ATP5PF and ATP5ME and ATP5PB) or (ATP5MG and NSF and ATP5PD and ATP5MF and ATP5PB and ATP5PF and ATP5ME and ATP5MC3) or (ATP5MC3 and ATP5MG and NSF and ATP5PD and ATP5MF and ATP5PF and ATP5ME and ATP5PB) or (ATP5MC2 and NSF and ATP5PB and ATP5PD and ATP5ME and ATP5MG and ATP5PF and ATP5MF) or (NSF and ATP5MF and ATP5PB and ATP5PD and ATP5PF and ATP5MC1 and ATP5ME and ATP5MG) or (NSF and ATP5MF and ATP5PD and ATP5PF and ATP5ME and ATP5PB and ATP5MG and ATP5MC3) or (ATP5MG and NSF and ATP5PD and ATP5MF and ATP5PB and ATP5PF and ATP5ME and ATP5MC3) or (ATP5MG and NSF and ATP5PD and ATP5PB and ATP5MF and ATP5MC2 and ATP5PF and ATP5ME) or (ATP5MG and NSF and ATP5PD and ATP5MF and ATP5PF and ATP5MC1 and ATP5ME and ATP5PB) or (ATP5MG and NSF and ATP5PD and ATP5MF and ATP5PB and ATP5MC3 and ATP5PF and ATP5ME) or (ATP5MC3 and ATP5MG and NSF and ATP5PD and ATP5PF and ATP5MF and ATP5ME and ATP5PB) or (ATP5MC3 and ATP5MG and NSF and ATP5PD and ATP5MF and ATP5PB and ATP5PF and ATP5ME) or (ATP5MG and ATP5MC2 and NSF and ATP5PD and ATP5MF and ATP5PF and ATP5ME and ATP5PB) or (ATP5MC3 and NSF and ATP5PB and ATP5PD and ATP5PF and ATP5ME and ATP5MG and ATP5MF) or (ATP5MC3 and NSF and ATP5PB and ATP5PD and ATP5ME and ATP5MG and ATP5MF and ATP5PF) or (NSF and ATP5MF and ATP5PB and ATP5PD and ATP5ME and ATP5MG and ATP5MC2 and ATP5PF) or (NSF and ATP5PB and ATP5PD and ATP5PF and ATP5ME and ATP5MC3 and ATP5MG and ATP5MF) or (ATP5MG and NSF and ATP5PD and ATP5MF and ATP5PB and ATP5PF and ATP5ME and ATP5MC3) or (ATP5MG and ATP5MC2 and NSF and ATP5PD and ATP5MF and ATP5PF and ATP5ME and ATP5PB) or (ATP5MG and NSF and ATP5PD and ATP5PB and ATP5MF and ATP5PF and ATP5ME and ATP5MC3) or (NSF and ATP5MF and ATP5PB and ATP5PD and ATP5PF and ATP5MC1 and ATP5ME and ATP5MG) or (ATP5MC2 and NSF and ATP5PB and ATP5PD and ATP5PF and ATP5ME and ATP5MG and ATP5MF) or (ATP5MG and NSF and ATP5PD and ATP5MC2 and ATP5PF and ATP5MF and ATP5ME and ATP5PB) or (ATP5MG and NSF and ATP5MC1 and ATP5PD and ATP5PB and ATP5MF and ATP5PF and ATP5ME) or (ATP5MG and ATP5MC2 and NSF and ATP5PD and ATP5PB and ATP5MF and ATP5PF and ATP5ME) or (NSF and ATP5MF and ATP5PB and ATP5PD and ATP5ME and ATP5MG and ATP5MC2 and ATP5PF) or (ATP5MC3 and NSF and ATP5PF and ATP5PD and ATP5ME and ATP5PB and ATP5MG and ATP5MF) or (ATP5MG and NSF and ATP5MC1 and ATP5PB and ATP5PD and ATP5PF and ATP5MF and ATP5ME) or (ATP5MG and NSF and ATP5MC1 and ATP5PD and ATP5MF and ATP5PB and ATP5PF and ATP5ME) or (ATP5MG and NSF and ATP5MC1 and ATP5PB and ATP5MF and ATP5PD and ATP5PF and ATP5ME) or (ATP5MG and NSF and ATP5PD and ATP5PB and ATP5PF and ATP5MF and ATP5MC1 and ATP5ME) or (ATP5MG and NSF and ATP5PD and ATP5MF and ATP5PB and ATP5PF and ATP5ME and ATP5MC3) or (ATP5MC2 and NSF and ATP5MF and ATP5PB and ATP5PD and ATP5PF and ATP5ME and ATP5MG) or (NSF and ATP5PF and ATP5PD and ATP5ME and ATP5PB and ATP5MG and ATP5MC2 and ATP5MF) or (ATP5MG and NSF and ATP5MC1 and ATP5MF and ATP5PD and ATP5PF and ATP5ME and ATP5PB) or (ATP5MG and NSF and ATP5PD and ATP5PB and ATP5MC2 and ATP5MF and ATP5PF and ATP5ME) or (ATP5MC3 and ATP5MG and NSF and ATP5PD and ATP5MF and ATP5PB and ATP5PF and ATP5ME) or (NSF and ATP5PD and ATP5ME and ATP5PB and ATP5MG and ATP5MF and ATP5MC3 and ATP5PF) or (ATP5MG and ATP5MC2 and NSF and ATP5PD and ATP5MF and ATP5PF and ATP5ME and ATP5PB) or (ATP5MC2 and NSF and ATP5PB and ATP5PD and ATP5ME and ATP5MG and ATP5MF and ATP5PF) or (NSF and ATP5MF and ATP5PB and ATP5PD and ATP5PF and ATP5ME and ATP5MG and ATP5MC3) or (ATP5MG and NSF and ATP5PD and ATP5PB and ATP5MF and ATP5MC3 and ATP5PF and ATP5ME) or (ATP5MC2 and NSF and ATP5PB and ATP5PD and ATP5ME and ATP5MG and ATP5MF and ATP5PF) or (NSF and ATP5PF and ATP5PD and ATP5ME and ATP5MC3 and ATP5PB and ATP5MG and ATP5MF) or (ATP5MC2 and NSF and ATP5MF and ATP5PF and ATP5PD and ATP5ME and ATP5PB and ATP5MG) or (NSF and ATP5PB and ATP5PD and ATP5ME and ATP5MG and ATP5MC2 and ATP5PF and ATP5MF) or (ATP5MG and NSF and ATP5MC1 and ATP5PD and ATP5PF and ATP5MF and ATP5ME and ATP5PB) or (ATP5MC2 and NSF and ATP5PD and ATP5ME and ATP5PB and ATP5MG and ATP5MF and ATP5PF) or (NSF and ATP5PB and ATP5PD and ATP5PF and ATP5ME and ATP5MG and ATP5MC3 and ATP5MF) or (NSF and ATP5MF and ATP5PB and ATP5PF and ATP5PD and ATP5ME and ATP5MG and ATP5MC2) or (NSF and ATP5MF and ATP5PD and ATP5PF and ATP5ME and ATP5PB and ATP5MG and ATP5MC2) or (NSF and ATP5PD and ATP5PF and ATP5MC1 and ATP5ME and ATP5PB and ATP5MG and ATP5MF) or (ATP5MC3 and ATP5MG and NSF and ATP5PD and ATP5MF and ATP5PB and ATP5PF and ATP5ME) or (ATP5MG and NSF and ATP5MC1

Subsystem: Transport